A KEGG organism pathway
Organism: Amycolatopsis sp. cg5
Projected from a reference pathway through KEGG orthologs, so not all of it need apply to this organism.
Only part of this genome's gene assignments is listed here.

Reaction sequence 1
Step 1: Carbamoyl phosphate + L-Ornithine => L-Citrulline. Carbamoyl phosphate + L-Ornithine <=> Orthophosphate + L-Citrulline (R01398, EC 2.1.3.3). Catalysed by ornithine carbamoyltransferase: argF (AB5J62_13915).
Step 2: L-Citrulline + L-Aspartate => N-(L-Arginino)succinate. ATP + L-Citrulline + L-Aspartate <=> AMP + Diphosphate + N-(L-Arginino)succinate (R01954, EC 6.3.4.5). Catalysed by argininosuccinate synthase: argG (AB5J62_18135).
Step 3: N-(L-Arginino)succinate => L-Arginine + Fumarate. N-(L-Arginino)succinate <=> Fumarate + L-Arginine (R01086, EC 4.3.2.1). Catalysed by argininosuccinate lyase: argH (AB5J62_13925).

Reaction sequence 2 (genes listed for only part of it)
Step 1: 3-Phospho-D-glycerate <=> 3-Phosphonooxypyruvate. Reaction R01513.
Step 2: 3-Phosphonooxypyruvate <=> O-Phospho-L-serine. O-Phospho-L-serine + 2-Oxoglutarate <=> 3-Phosphonooxypyruvate + L-Glutamate (R04173, EC 2.6.1.52). Catalysed by phosphoserine aminotransferase: serC (AB5J62_38195).
Step 3: O-Phospho-L-serine => L-Serine. O-Phospho-L-serine + H2O <=> L-Serine + Orthophosphate (R00582, EC 3.1.3.3). Catalysed by phosphoserine phosphatase: serB (AB5J62_34360).

Further reactions
Pyruvate => (S)-2-Acetolactate. (S)-2-Acetolactate + CO2 <=> 2 Pyruvate (R00226, EC 2.2.1.6). Catalysed by acetolactate synthase I/III small subunit: ilvN (AB5J62_32600).
2-Oxobutanoate => (S)-2-Aceto-2-hydroxybutanoate. Pyruvate + 2-Oxobutanoate <=> (S)-2-Aceto-2-hydroxybutanoate + CO2 (R08648, EC 2.2.1.6). Catalysed by acetolactate synthase I/III small subunit: ilvN.
(2S,4S)-4-Hydroxy-2,3,4,5-tetrahydrodipicolinate => 2,3,4,5-Tetrahydrodipicolinate. 2,3,4,5-Tetrahydrodipicolinate + NAD+ + H2O <=> (2S,4S)-4-Hydroxy-2,3,4,5-tetrahydrodipicolinate + NADH + H+ (R04198, EC 1.17.1.8). Catalysed by 4-hydroxy-tetrahydrodipicolinate reductase: dapB (AB5J62_11695).
(2S,4S)-4-Hydroxy-2,3,4,5-tetrahydrodipicolinate => 2,3,4,5-Tetrahydrodipicolinate. 2,3,4,5-Tetrahydrodipicolinate + NADP+ + H2O <=> (2S,4S)-4-Hydroxy-2,3,4,5-tetrahydrodipicolinate + NADPH + H+ (R04199, EC 1.17.1.8). Catalysed by 4-hydroxy-tetrahydrodipicolinate reductase: dapB.
LL-2,6-Diaminoheptanedioate <=> meso-2,6-Diaminoheptanedioate (R02735, EC 5.1.1.7). Catalysed by diaminopimelate epimerase: dapF (AB5J62_28410).
2,3,4,5-Tetrahydrodipicolinate => N-Succinyl-2-L-amino-6-oxoheptanedioate. Succinyl-CoA + 2,3,4,5-Tetrahydrodipicolinate + H2O <=> CoA + N-Succinyl-2-L-amino-6-oxoheptanedioate (R04365, EC 2.3.1.117). Catalysed by 2,3,4,5-tetrahydropyridine-2,6-dicarboxylate N-succinyltransferase: dapD (AB5J62_04125).
N-Acetyl-L-glutamate => N-Acetyl-L-glutamate 5-phosphate. ATP + N-Acetyl-L-glutamate <=> ADP + N-Acetyl-L-glutamate 5-phosphate (R02649, EC 2.7.2.8). Catalysed by acetylglutamate kinase: argB (AB5J62_13905).
N-Acetyl-L-glutamate 5-phosphate => N-Acetyl-L-glutamate 5-semialdehyde. N-Acetyl-L-glutamate 5-semialdehyde + Orthophosphate + NADP+ <=> N-Acetyl-L-glutamate 5-phosphate + NADPH + H+ (R03443, EC 1.2.1.38). Catalysed by N-acetyl-gamma-glutamyl-phosphate reductase: argC (AB5J62_13895).
2-Dehydro-3-deoxy-D-arabino-heptonate 7-phosphate => 3-Dehydroquinate. 2-Dehydro-3-deoxy-D-arabino-heptonate 7-phosphate <=> 3-Dehydroquinate + Orthophosphate (R03083, EC 4.2.3.4). Catalysed by 3-dehydroquinate synthase: aroB (AB5J62_26550).
Glycerone phosphate <=> D-Glyceraldehyde 3-phosphate. D-Glyceraldehyde 3-phosphate <=> Glycerone phosphate (R01015, EC 5.3.1.1). Catalysed by triosephosphate isomerase (TIM): tpiA (AB5J62_25875).
D-Glyceraldehyde 3-phosphate <=> 3-Phospho-D-glyceroyl phosphate. D-Glyceraldehyde 3-phosphate + Orthophosphate + NAD+ <=> 3-Phospho-D-glyceroyl phosphate + NADH + H+ (R01061, EC 1.2.1.12). Catalysed by glyceraldehyde 3-phosphate dehydrogenase (phosphorylating): gap (AB5J62_25885).
Phosphoenolpyruvate => Pyruvate. ATP + Pyruvate <=> ADP + Phosphoenolpyruvate (R00200, EC 2.7.1.40). Catalysed by pyruvate kinase: pyk (AB5J62_28000).
L-Methionine => S-Adenosyl-L-methionine. Orthophosphate + Diphosphate + S-Adenosyl-L-methionine <=> ATP + L-Methionine + H2O (R00177, EC 2.5.1.6). Catalysed by S-adenosylmethionine synthetase: metK (AB5J62_24420), metK (AB5J62_26435).
O-Phospho-L-homoserine => L-Threonine. O-Phospho-L-homoserine + H2O <=> L-Threonine + Orthophosphate (R01466, EC 4.2.3.1). Catalysed by threonine synthase: thrC (AB5J62_09780).
L-Glutamate => L-Glutamyl 5-phosphate. ATP + L-Glutamate <=> ADP + L-Glutamyl 5-phosphate (R00239, EC 2.7.2.11). Catalysed by glutamate 5-kinase: proB (AB5J62_09715).
L-Aspartate => L-Asparagine. ATP + L-Aspartate + L-Glutamine + H2O <=> AMP + Diphosphate + L-Asparagine + L-Glutamate (R00578, EC 6.3.5.4). Catalysed by asparagine synthase (glutamine-hydrolysing): asnB (AB5J62_29435).
L-Glutamine => L-Glutamate. 2 L-Glutamate + NADP+ <=> L-Glutamine + 2-Oxoglutarate + NADPH + H+ (R00114, EC 1.4.1.13). Catalysed by glutamate synthase (NADPH) large chain: gltB (AB5J62_08275), gltB (AB5J62_28795).
L-Histidinol => L-Histidine. L-Histidinol + 2 NAD+ + H2O <=> L-Histidine + 2 NADH + 2 H+ (R01158, EC 1.1.1.23). Catalysed by histidinol dehydrogenase: hisD (AB5J62_29090).

Name of this pathway: Biosynthesis of amino acids - Amycolatopsis sp. cg5
KEGG pathway amyo01230
Class: Pathway map

Modules complete in this genome
Isoleucine biosynthesis, threonine => 2-oxobutanoate => isoleucine (M00570)
Arginine biosynthesis, ornithine => arginine (M00844)
